Pyrimidine metabolism in an organism or community that the file does not name
Subsystem of SRR9275565.asm1 (Gibbons-Lab/2021_microbiome_course_data), a genome-scale metabolic model of an organism or community that the file does not name. It holds 20 reactions and 7 genes.
The model file names no subsystems; reactions are grouped by the subsystem or pathway that their identifiers have in BiGG, VMH, KEGG or MetaCyc, so a group may be only a fragment of its pathway.

reaction | equation | compartment | EC | gene rule | PMID
DATP:cytidine 5'-phosphotransferase | Cytidine + DATP → CMP + DADP + H+ | cytosol | 2.7.1.48 | k141_1147_153 | -
DATP:uridine 5'-phosphotransferase | DATP + Uridine → DADP + H+ + UMP | cytosol | 2.7.1.48 | k141_1147_153 | -
DCMP deaminase | DCMP + H2O + H+ → DUMP + Ammonium | cytosol | 3.5.4.12 | k141_755_9 | -
DGTP:cytidine 5'-phosphotransferase | Cytidine + DGTP → CMP + DGDP + H+ | cytosol | 2.7.1.48 | k141_1147_153 | -
DGTP:uridine 5'-phosphotransferase | DGTP + Uridine → DGDP + H+ + UMP | cytosol | 2.7.1.48 | k141_1147_153 | -
Dihydropyrimidinase | 5,6-dihydrouracil + H2O → N-Carbamoyl-beta-alanine + H+ | cytosol | 3.5.2.2 | k141_726_66 | -
Beta-ureidopropionase | N-Carbamoyl-beta-alanine + H2O + 2 H+ → Beta-Alanine + CO2 + Ammonium | cytosol | 3.5.1.6 | k141_668_99 | -
DTTP:cytidine 5'-phosphotransferase | Cytidine + DTTP → CMP + DTDP + H+ | cytosol | 2.7.1.48 | k141_1147_153 | -
DTTP:uridine 5'-phosphotransferase | DTTP + Uridine → DTDP + H+ + UMP | cytosol | 2.7.1.48 | k141_1147_153 | -
RNTR3_2 | CTP + Reduced FMN → DCTP + FMN C17H19N4O9P + H2O | cytosol | - | k141_668_274 | -
DCTP:cytidine 5'-phosphotransferase | Cytidine + DCTP → CMP + DCDP + H+ | cytosol | 2.7.1.48 | k141_1147_153 | -
DCTP:uridine 5'-phosphotransferase | DCTP + Uridine → DCDP + H+ + UMP | cytosol | 2.7.1.48 | k141_1147_153 | -
RNTR4_2 | Reduced FMN + UTP → DUTP + FMN C17H19N4O9P + H2O | cytosol | - | k141_668_274 | -
DUTP:cytidine 5'-phosphotransferase | Cytidine + DUTP ⇌ CMP + DUDP + H+ | cytosol | 2.7.1.48 | k141_1147_153 | -
DUTP:uridine 5'-phosphotransferase | DUTP + Uridine → DUDP + H+ + UMP | cytosol | 2.7.1.48 | k141_1147_153 | -
UTP:cytidine 5'-phosphotransferase | Cytidine + UTP → CMP + H+ + UDP | cytosol | 2.7.1.48 | k141_1147_153 | -
UTP:uridine 5'-phosphotransferase | Uridine + UTP → H+ + UDP + UMP | cytosol | 2.7.1.48 | k141_1147_153 | -
ITP:cytidine 5'-phosphotransferase | Cytidine + ITP → CMP + H+ + IDP | cytosol | 2.7.1.48 | k141_1147_153 or k141_1194_157 | -
Pyruvate kinase(5) | H+ + IDP + Phosphoenolpyruvate → ITP + Pyruvate | cytosol | 2.7.1.40 | k141_1147_62 | -
Uridine kinase (ITP:Uridine) | ITP + Uridine → H+ + IDP + UMP | cytosol | 2.7.1.48 | k141_1147_153 or k141_1194_157 | -

Genes: k141_668_99, k141_1147_153, k141_755_9, k141_726_66, k141_1194_157, k141_1147_62, k141_668_274